One subsystem of AGORA2 Pseudomonas aeruginosa SJTD 1, a genome-scale metabolic model of Pseudomonas aeruginosa SJTD 1, version 2.01: 23 reactions and 49 genes.
Reactions are grouped by the subsystem they have in other AGORA2 strains.

1. 3, 4-Dihydroxyphenylethyleneglycol:NAD+ Oxidoreductase, EC 1.1.1.1
   3,4-Dihydroxymandelaldehyde + proton + Nicotinamide adenine dinucleotide - reduced <=> 3,4-Dihydroxyphenylethyleneglycol + Nicotinamide adenine dinucleotide  (cytoplasm)
   Genes: A214_RS18870 or A214_RS13995 or A214_RS18225 or WP_017148664.1 or WP_003101834.1 or A214_RS06755 or A214_RS19650 or A214_RS05510 or WP_003113749.1 or WP_003113628.1

2. 3-Hydroxyphenylacetate,NADH:oxygen oxidoreductase (3-hydroxylating), EC 1.14.13.3
   3-Hydroxyphenylacetate + proton + Nicotinamide adenine dinucleotide - reduced + O2 => (3,4-dihydroxyphenyl)acetate + Water + Nicotinamide adenine dinucleotide  (cytoplasm)
   Genes: A214_RS00490 or A214_RS19555

3. 3,4-dihydroxyphenylacetate 2,3-dioxygenase, EC 1.13.11.15
   (3,4-dihydroxyphenyl)acetate + O2 => 5-Carboxymethyl-2-hydroxymuconate semialdehyde + proton  (cytoplasm)
   Genes: A214_RS00665 or A214_RS00665

4. 4 carboxy 2 hydroxymuconate 6 semialdehyde dehydrogenase, EC 1.1.1.312
   5-Carboxymethyl-2-hydroxymuconate semialdehyde + Water + Nicotinamide adenine dinucleotide => 5-Carboxymethyl-2-hydroxymuconate + 2 proton + Nicotinamide adenine dinucleotide - reduced  (cytoplasm)
   Genes: A214_RS00660

5. 5 carboxymethyl 2 hydroxymuconate delta isomerase, EC 5.3.3.10
   5-Carboxymethyl-2-hydroxymuconate <=> 5-Carboxy-2-oxohept-3-enedioate  (cytoplasm)
   Genes: A214_RS00670

6. 5 carboxy 2 oxohept 3 enedioate decarboxylation, EC 4.1.1.68
   5-Carboxy-2-oxohept-3-enedioate + proton => 2-Hydroxyhepta-2-4-dienedioate + Carbon dioxide  (cytoplasm)
   Genes: A214_RS00655 or A214_RS00650

7. 2-hydroxyhepta-2,4-diene-1,7-dioate isomerase, EC 4.1.1.68
   2-Hydroxyhepta-2-4-dienedioate <=> 2-Oxohept-3-ene-1,7-dioate  (cytoplasm)
   Genes: A214_RS00655 or WP_003101268.1 or A214_RS00650

8. 2-oxo-hept-3-ene-1,7-dioate hydratase, EC 4.2.1.-
   2-Oxohept-3-ene-1,7-dioate + Water => 2,4-Dihydroxyhept-2-enedioate  (cytoplasm)
   Genes: WP_003101261.1 or A214_RS00680

9. 2,4-dihydroxyhept-2-ene-1,7-dioic acid aldolase, EC 4.1.2.52
   2,4-Dihydroxyhept-2-enedioate => Pyruvate + Succinic semialdehyde  (cytoplasm)
   Genes: A214_RS00685 or WP_016252985.1

10. 4-hydroxyphenylacetate,nadh[c]:oxygen oxidoreductase (3-hydroxylating), EC 1.14.13.3
   4-hydroxyphenylacetate + proton + Nicotinamide adenine dinucleotide - reduced + O2 => (3,4-dihydroxyphenyl)acetate + Water + Nicotinamide adenine dinucleotide  (cytoplasm)
   Genes: A214_RS00490 or A214_RS19555

11. Gentisate:oxygen 1,2-oxidoreductase (decyclizing)
   2,5-dihydroxybenzoate + O2 <=> proton + Maleylpyruvate  (cytoplasm)
   Genes: A214_RS20650 or WP_003106350.1

12. 3-Maleylpyruvate cis-trans-isomerase
   Maleylpyruvate <=> 3-Fumarylpyruvate  (cytoplasm)
   Genes: WP_014603256.1

13. Arogenate dehydrogenase (NAD+), EC 1.3.1.43
   L-Arogenate + Nicotinamide adenine dinucleotide <=> Carbon dioxide + Nicotinamide adenine dinucleotide - reduced + L-tyrosine  (cytoplasm)
   Genes: 1193501.3.5330_23.peg

14. Tyrosine Transaminase, EC 2.6.1.1, 2.6.1.5, 2.6.1.57, 2.6.1.9
   2-Oxoglutarate + L-tyrosine <=> 3-(4-hydroxyphenyl)pyruvate + L-glutamate  (cytoplasm)
   Genes: 1193501.3.1027_20.peg or 1193501.3.2177_21.peg or 1193501.3.2331_21.peg or 1193501.3.3776_21.peg or 1193501.3.4173_21.peg or 1193501.3.4692_19.peg or 1193501.3.704_21.peg or 1193501.3.739_21.peg

15. 4-Hydroxyphenylpyruvate:Oxygen Oxidoreductase, EC 1.13.11.27
   3-(4-hydroxyphenyl)pyruvate + O2 => Carbon dioxide + homogentisate  (cytoplasm)
   Genes: A214_RS12560 or A214_RS03585 or WP_003134288.1 or WP_017148898.1 or WP_003134288.1 or A214_RS12560 or A214_RS03585 or WP_017148898.1

16. Homogentisate:Oxygen 1, 2-Oxidoreductase (Decyclizing), EC 1.13.11.5
   homogentisate + O2 => 4-maleylacetoacetate + proton  (cytoplasm)
   Genes: WP_003100397.1 or A214_RS18315

17. indolepyruvate ferredoxin oxidoreductase (hydroxyphenylpyvurate), EC 1.2.7.8
   3-(4-hydroxyphenyl)pyruvate + Coenzyme A + Oxidized ferredoxin + proton <=> Carbon dioxide + Reduced ferredoxin + 4-Hydroxyphenylacetyl-CoA  (cytoplasm)

18. phenylacetate-CoA ligase (hydroxyphenylacetate), EC 6.2.1.-
   4-hydroxyphenylacetate + ATP + Coenzyme A <=> AMP + 4-Hydroxyphenylacetyl-CoA + Diphosphate  (cytoplasm)

19. prephenate dehydrogenase, EC 1.3.1.12
   Nicotinamide adenine dinucleotide + Prephenate => 3-(4-hydroxyphenyl)pyruvate + Carbon dioxide + Nicotinamide adenine dinucleotide - reduced  (cytoplasm)
   Genes: 1193501.3.5330_23.peg

20. PrephenateNADP+ oxidoreductase(decarboxylating), EC 1.3.1.13
   Nicotinamide adenine dinucleotide phosphate + Prephenate => 3-(4-hydroxyphenyl)pyruvate + Carbon dioxide + Nicotinamide adenine dinucleotide phosphate - reduced  (cytoplasm)
   Genes: A214_RS24350

21. ATP:[protein]-L-tyrosine O-phosphotransferase (receptor-type)
   ATP + proton + Protein tyrosine <=> Protein Tyrosine Phosphate + ADP  (cytoplasm)
   Genes: WP_003084406.1 or WP_003102170.1 or WP_003119696.1 or WP_003144823.1 or WP_017149129.1

22. Catechol O-Methyltransferase, EC 2.1.1.6
   S-Adenosyl-L-methionine + Tyramine => N-methyltyraminium + S-Adenosyl-L-homocysteine + proton  (cytoplasm)
   Genes: A214_RS23030

23. Aldehyde Oxidase Tyrosine Metabolism irreversible
   2,5-dihydroxybenzoate + Hydrogen peroxide + proton => Gentisate aldehyde + Water + O2  (cytoplasm)
   Genes: WP_003102357.1 or WP_017148948.1

Subsystem: Tyrosine metabolism